A KEGG organism pathway
Organism: Mycobacterium tuberculosis variant microti (Prokaryotes > Bacteria > Actinomycetota > Mycobacterium)
The steps and any description are KEGG's general ones. This genome's genes are matched to them by orthology.

Interactions and regulation (reference wiring, genes placed by orthology)
Key: -> activation, -| inhibition, => induced expression, =| repressed expression, --- binding, -+- dissociation, ..> indirect effect, -/- lost interaction, ... state change.
Sulfate/Thiosulfate is linked to the complex of RN08_2660 [cysA] + RN08_2661 [cysW] + RN08_2662 [cysU] (relation type not given)
Orthophosphate is linked to the complex of RN08_0916 [pstB]/RN08_1041 [pstB] + RN08_1037 [pstA]/RN08_1044 [pstA] + RN08_1036 [pstC]/RN08_1043 [pstC] + RN08_1035 [pstS]/RN08_1040 [pstS]/RN08_1042 [pstS] (relation type not given)
Lipopolysaccharide is linked to the complex of RN08_4170 [wzt] + RN08_4172 [wzm] (relation type not given)
Molybdate is linked to the complex of RN08_2064 [modC] + RN08_2063 [modB] + RN08_2062 [modA] (relation type not given)
Ciprofloxacin/Norfloxacin/Moxifloxacin is linked to the complex of RN08_2973 [fluoroquinolone transport system ATP-binding protein] + RN08_2972 [fluoroquinolone transport system permease protein] + RN08_2971 [fluoroquinolone transport system permease protein] (relation type not given)
Maltose/Maltodextrin is linked to RN08_1384 [msmX]/RN08_2257 [msmX] (relation type not given)
Betaine/Choline/L-Proline is linked to the complex of RN08_4144 [opuA] + RN08_4142 [opuBD]/RN08_4143 [opuBD] + RN08_4145 [opuC] (relation type not given)
Galactose oligosaccharide/Cyclomaltodextrin/Maltodextrin is linked to RN08_1384 [msmX]/RN08_2257 [msmX] (relation type not given)
Melibiose/Raffinose/Isomaltotriose is linked to RN08_1384 [msmX]/RN08_2257 [msmX] (relation type not given)
Mannitol/D-Sorbitol is linked to RN08_1384 [msmX]/RN08_2257 [msmX] (relation type not given)
Sucrose/Maltose/alpha,alpha-Trehalose is linked to RN08_1384 [msmX]/RN08_2257 [msmX] (relation type not given)
Oligopeptide is linked to the complex of RN08_4039 [oppF] + RN08_4040 [oppC] + RN08_4041 [oppB] + RN08_4042 [oppA] (relation type not given)
alpha,alpha-Trehalose/Maltose is linked to the complex of RN08_1383 [thuG] + RN08_1382 [thuF] + RN08_1380 [thuE] (relation type not given)
Glutathione is linked to the complex of RN08_1434 [gsiA] + RN08_1435 [gsiD] + RN08_1436 [gsiC] + RN08_1433 [gsiB] (relation type not given)
Cellobiose is linked to RN08_1384 [msmX]/RN08_2257 [msmX] (relation type not given)
alpha-1,5-L-Arabinobiose/alpha-1,5-L-Arabinotriose/alpha-1,5-L-Arabinotetraose is linked to RN08_1384 [msmX]/RN08_2257 [msmX] (relation type not given)
Chitobiose is linked to RN08_1384 [msmX]/RN08_2257 [msmX] (relation type not given)
Phospholipid is linked to the complex of RN08_0731 [mlaF] + RN08_0190 [mlaE] group (RN08_0190 [mlaE], RN08_0191 [mlaE], RN08_0659 [mlaE], RN08_0660 [mlaE], RN08_2184 [mlaE], RN08_3858 [mlaE], RN08_3859 [mlaE]) + RN08_0192 [mlaD] group (RN08_0192 [mlaD], RN08_0194 [mlaD], RN08_0195 [mlaD], RN08_0196 [mlaD], RN08_0197 [mlaD], RN08_0198 [mlaD], RN08_0661 [mlaD], RN08_0662 [mlaD], RN08_0663 [mlaD], RN08_0664 [mlaD], RN08_0665 [mlaD], RN08_0666 [mlaD], RN08_3852 [mlaD], RN08_3853 [mlaD], RN08_3854 [mlaD], RN08_3855 [mlaD], RN08_3856 [mlaD], RN08_3857 [mlaD]) (relation type not given)
D-Glucose/D-Mannose is linked to RN08_1384 [msmX]/RN08_2257 [msmX] (relation type not given)
Biotin is linked to RN08_2578 [ecfT] (relation type not given)
sn-Glycerol 3-phosphate is linked to the complex of RN08_3124 [ugpC] + RN08_3126 [ugpE] + RN08_3127 [ugpA] + RN08_3125 [ugpB] (relation type not given)

Genes
RN08_2663: sulfate ABC transporter substrate-binding lipoprotein SubI [K23163]
RN08_2662: sulfate ABC transporter permease CysT [K02046]
RN08_2661: sulfate ABC transporter permease CysW [K02047]
RN08_2660: sulfate ABC transporter ATP-binding protein CysA [K02045; EC 7.3.2.3]
RN08_2062: molybdate ABC transporter substrate-binding lipoprotein ModA [K02020]
RN08_2063: molybdenum ABC transporter permease ModB [K02018]
RN08_2064: molybdenum ABC transporter ATP-binding protein ModC [K02017; EC 7.3.2.5]
RN08_4145: glycine betaine/carnitine/choline/L-proline ABC transporter substrate-binding lipoprotein ProX [K05845]
RN08_4142: glycine betaine/carnitine/choline/L-proline ABC transporter permease ProZ [K05846]
RN08_4143: glycine betaine/carnitine/choline/L-proline ABC transporter permease ProW [K05846]
RN08_4144: glycine betaine/carnitine/choline/L-proline ABC transporter ATP-binding protein ProV [K05847; EC 7.6.2.9]
RN08_1384: sugar ABC transporter ATP-binding protein SugC [K10112; EC 7.5.2.-]
RN08_2257: sugar ABC transporter ATP-binding protein [K10112; EC 7.5.2.-]
RN08_1380: trehalose ABC transporter substrate-binding lipoprotein LpqY [K10236]
RN08_1382: sugar ABC transporter permease SugA [K10237]
RN08_1383: sugar ABC transporter permease SugB [K10238]
RN08_0192: Mce family protein Mce1A [K02067]
RN08_0194: Mce family protein Mce1B [K02067]
RN08_0195: Mce family protein Mce1C [K02067]
RN08_0196: Mce family protein Mce1D [K02067]
RN08_0197: Mce family lipoprotein LprK [K02067]
RN08_0198: Mce family protein Mce1F [K02067]
RN08_0661: Mce family protein Mce2A [K02067]
RN08_0662: mammalian cell entry protein [K02067]
RN08_0663: Mce family protein Mce2C [K02067]
RN08_0664: Mce family protein Mce2D [K02067]
RN08_0665: Mce family lipoprotein LprL [K02067]
RN08_0666: Mce family protein Mce2F [K02067]
RN08_3852: Mce family protein Mce4 [K02067]
RN08_3853: Mce family lipoprotein LprN [K02067]
RN08_3854: Mce family protein Mce4D [K02067]
RN08_3855: Mce family protein Mce4C [K02067]
RN08_3856: Mce family protein Mce4B [K02067]
RN08_3857: Mce family protein Mce4A [K02067]
RN08_0190: membrane protein [K02066]
RN08_0191: membrane protein [K02066]
RN08_0659: hypothetical protein [K02066]
RN08_0660: hypothetical protein [K02066]
RN08_2184: integral membrane protein [K02066]
RN08_3858: integral membrane protein [K02066]
RN08_3859: integral membrane protein [K02066]
RN08_0731: ribonucleotide ABC transporter ATP-binding protein [K02065]
RN08_3125: sn-glycerol-3-phosphate ABC transporter substrate-binding lipoprotein UgpB [K05813]
RN08_3127: sn-glycerol-3-phosphate ABC transporter permease UgpA [K05814]
RN08_3126: sn-glycerol-3-phosphate ABC transporter permease UgpE [K05815]
RN08_3124: sn-glycerol-3-phosphate ABC transporter ATP-binding protein UgpC [K05816; EC 7.6.2.10]
RN08_1035: phosphate ABC transporter substrate-binding lipoprotein PstS [K02040]
RN08_1040: phosphate ABC transporter substrate-binding lipoprotein PstS [K02040]
RN08_1042: phosphate ABC transporter substrate-binding lipoprotein PstS [K02040]
RN08_1036: phosphate ABC transporter permease PstC [K02037]
RN08_1043: phosphate ABC transporter permease PstC [K02037]
RN08_1037: phosphate ABC transporter permease PstA [K02038]
RN08_1044: phosphate ABC transporter permease PstA [K02038]
RN08_0916: phosphate ABC transporter ATP-binding protein PhoT [K02036; EC 7.3.2.1]
RN08_1041: phosphate ABC transporter ATP-binding protein PstB [K02036; EC 7.3.2.1]
RN08_4042: dipeptide ABC transporter substrate-binding lipoprotein DppA [K15580]
RN08_4041: dipeptide ABC transporter permease DppB [K15581]
RN08_4040: dipeptide ABC transporter permease DppC [K15582]
RN08_4039: dipeptide ABC transporter ATP-binding protein DppD [K10823, K15583]
RN08_1433: oligopeptide ABC transporter substrate-binding lipoprotein OppA [K13889]
RN08_1436: oligopeptide ABC transporter permease OppB [K13890]
RN08_1435: oligopeptide ABC transporter permease OppC [K13891]
RN08_1434: oligopeptide ABC transporter ATP-binding protein OppD [K13892]
RN08_2578: hypothetical protein [K16785]
RN08_4172: O-antigen/lipopolysaccharide ABC transporter permease RfbD [K09690]
RN08_4170: O-antigen/lipopolysaccharide ABC transporter ATP-binding protein RfbE [K09691; EC 7.5.2.14]
RN08_2971: antibiotic ABC transporter permease [K16905]
RN08_2972: antibiotic ABC transporter permease [K16906]
RN08_2973: antibiotic ABC transporter ATP-binding protein [K16907; EC 7.6.2.-]
RN08_3417: cell division protein FtsX [K09811]
RN08_3418: cell division ATP-binding protein FtsE [K09812]
RN08_1507: iron ABC transporter ATP-binding protein/permease IrtA [K14698; EC 7.-.-.-]
RN08_1510: iron ABC transporter ATP-binding protein/permease IrtB [K14699; EC 7.-.-.-]
RN08_0224: multidrug ABC transporter ATPase/permease [K18894]
RN08_1793: cytochrome biosyntheisis ATP-bindingprotein/permease CydC [K16012]
RN08_1794: cytochrome biosyntheisis ABC transporter ATP-binding protein/permease CydD [K16013]
RN08_2024: vitamin B12 transport ATP-binding protein BacA [K02471]

The pathway described above: ABC transporters - Mycobacterium tuberculosis variant microti
KEGG pathway mmic02010
Class: Environmental Information Processing > Membrane transport
